One subsystem of AGORA2 Staphylococcus aureus ST228 16035, a genome-scale metabolic model of Staphylococcus aureus ST228 16035, version 2.01: 14 reactions and 13 genes.

reaction | equation | compartment | EC | gene rule | PMID
3,4-Dihydroxy-2-butanone-4-phosphate synthase | D-ribulose 5-phosphate(2-) -> 3,4-dihydroxy-2-butanone 4-phosphate + Formate + H+ | cytosol | 4.1.99.12 | 1075079.3.1626_6.peg | -
riboflavin synthase | 4-(1-D-Ribitylamino)-5-aminouracil + 3,4-dihydroxy-2-butanone 4-phosphate -> 6,7-Dimethyl-8-(1-D-ribityl)lumazine + 2 H2O + phosphate | cytosol | 2.5.1.9 | 1075079.3.1625_8.peg | -
riboflavin synthase | 2 6,7-Dimethyl-8-(1-D-ribityl)lumazine -> 4-(1-D-Ribitylamino)-5-aminouracil + Riboflavin | cytosol | 2.5.1.9 | 1075079.3.1627_10.peg | -
Riboflavin Kinase | ATP + Riboflavin -> ADP + FMN + H+ | cytosol | 2.7.1.26 | 1075079.3.1133_19_17.peg | -
FMN Adenylyltransferase | ATP + FMN + H+ -> FAD + Diphosphate | cytosol | 2.7.7.2 | 1075079.3.1133_19_17.peg | -
FMN reductase | FMN + H+ + NADH -> Reduced FMN + NAD+ | cytosol | 1.5.1.29 | Staphylococcus_aureus_ST228_16035__.RAST.CDS.309 | -
diaminohydroxyphosphoribosylaminopryrimidine deaminase (25drapp) | 2,5-Diamino-6-(ribosylamino)-4-(3H)-pyrimidinone 5-phosphate + H2O + H+ -> 5-Amino-6-(5-phosphoribosylamino)uracil + Ammonium | cytosol | 3.5.4.26 | 1075079.3.1628_2_5.peg | -
5-amino-6-(5-phosphoribosylamino)uracil reductase | 5-Amino-6-(5-phosphoribosylamino)uracil + H+ + NADPH -> 5-Amino-6-(5-phosphoribitylamino)uracil + NADP+ | cytosol | 1.1.1.193 | 1075079.3.1628_2_5.peg | -
pyrimidine phosphatase | 5-Amino-6-(5-phosphoribitylamino)uracil + H2O -> 4-(1-D-Ribitylamino)-5-aminouracil + phosphate | cytosol | 3.1.3.- | 1075079.3.829.peg | -
Ferroxidase | 4 Fe2+ + 4 H+ + O2 -> 4 Fe3+ + 2 H2O | cytosol | 1.16.3.1 | Staphylococcus_aureus_ST228_16035__.RAST.CDS.1981 | -
GTP cyclohydrolase II | GTP + 3 H2O -> 2,5-Diamino-6-hydroxy-4-(5-phosphoribosylamino)-pyrimidine + Formate + 2 H+ + Diphosphate | cytosol | 3.5.4.25 | 1075079.3.1626_6.peg | -
diaminohydroxyphosphoribosylaminopyrimidine deaminase | 2,5-Diamino-6-hydroxy-4-(5-phosphoribosylamino)-pyrimidine + H2O + H+ -> 5-Amino-6-(5-phosphoribosylamino)uracil + Ammonium | cytosol | 3.5.4.26 | Staphylococcus_aureus_ST228_16035__.RAST.CDS.1639 and Staphylococcus_aureus_ST228_16035__.RAST.CDS.1639 | -
GTP diphosphokinase | ATP + GTP -> AMP + Guanosine 3-diphosphate 5-triphosphate + H+ | cytosol | 2.7.6.5 | Staphylococcus_aureus_ST228_16035__.RAST.CDS.1506 or (Staphylococcus_aureus_ST228_16035__.RAST.CDS.871 or Staphylococcus_aureus_ST228_16035__.RAST.CDS.2357) | -
5-Nucleotidase (dTMP) | H2O + NMN -> phosphate + N-Ribosylnicotinamide | cytosol | 3.1.3.35, 3.1.3.5, 3.1.3.89 | Staphylococcus_aureus_ST228_16035__.RAST.CDS.23 | -

Genes: 1075079.3.1628_2_5.peg, 1075079.3.1626_6.peg, Staphylococcus_aureus_ST228_16035__.RAST.CDS.1639, Staphylococcus_aureus_ST228_16035__.RAST.CDS.1981, 1075079.3.1133_19_17.peg, Staphylococcus_aureus_ST228_16035__.RAST.CDS.309, Staphylococcus_aureus_ST228_16035__.RAST.CDS.1506, Staphylococcus_aureus_ST228_16035__.RAST.CDS.871, Staphylococcus_aureus_ST228_16035__.RAST.CDS.2357, Staphylococcus_aureus_ST228_16035__.RAST.CDS.23, 1075079.3.829.peg, 1075079.3.1625_8.peg, 1075079.3.1627_10.peg

Subsystem: Vitamin B2 metabolism